filtered-Reactions.tbl (DriesClose/Validation-PaRMMoSaHN): glyphosate degradation III
Organism: an organism or community that the file does not name
6 reactions and 4 genes.

1. diphosphate phosphohydrolase, EC 3.6.1.1
   H2O + PPi -> 2 Phosphate + H+  (cytosol)
   Genes: EGBHEG_10145

2. Triphosphate phosphohydrolase, EC 3.6.1.1
   H2O + Triphosphate -> PPi + Phosphate + H+  (cytosol)
   Genes: EGBHEG_10145

3. AMP:diphosphate phospho-D-ribosyltransferase, EC 2.4.2.8
   PRPP + Adenine -> PPi + H+ + AMP  (cytosol)
   Genes: EGBHEG_21595 or EGBHEG_22605

4. GMP:diphosphate 5-phospho-alpha-D-ribosyltransferase, EC 2.4.2.22
   PRPP + Guanine -> PPi + H+ + GMP  (cytosol)
   Genes: EGBHEG_03315 or EGBHEG_21595 or EGBHEG_22605

5. 1-(5'-Phosphoribosyl)-5-amino-4-imidazolecarboxamide:pyrophosphate phosphoribosyltransferase, EC 2.4.2.7
   PRPP + 5-Amino-4-imidazolecarboxyamide -> PPi + H+ + AICAR  (cytosol)
   Genes: EGBHEG_21595

6. adenine phosphoribosyltransferase, EC 2.4.2.7
   PPi + H+ + AICAR <-> PRPP + C04051  (cytosol)
   Genes: EGBHEG_21595

Genes: EGBHEG_10145, EGBHEG_21595, EGBHEG_22605, EGBHEG_03315